One subsystem of Path2Models BMID000000140945, a genome-scale metabolic model of Streptococcus pyogenes M1 GAS: 2 reactions and 2 genes.
The model assigns no subsystems; reactions are grouped by the KEGG pathway of their KEGG reaction, so a group may be only a fragment of its pathway. Arrows are two-way because the pipeline did not curate directions.

1. MNXR17586_i, EC 3.2.1.35
   H2O + MNXM9283 <=> N-Acetylgalactosamine + MNXM9321  (intracellular)
   Genes: SPy_0701 or SPy_1600

2. MNXR60523_i, EC 3.2.1.35
   H2O + MNXM7898 <=> MNXM9321 + N-Acetylgalactosamine 4-sulfate  (intracellular)
   Genes: SPy_0701 or SPy_1600

Subsystem: Glycosaminoglycan degradation